Prokaryote_Universal (emmamglass/reconstructor): oxidized GTP and dGTP detoxification
Organism: an organism or community that the file does not name
6 reactions.
The model file names no subsystems; reactions are grouped by the subsystem or pathway that their identifiers have in BiGG, VMH, KEGG or MetaCyc, so a group may be only a fragment of its pathway.

1. RXN-11409
   GTP + Hydrogen oxide <=> 2 H+ + 7,8-dihydro-8-oxoguanosine 5'-triphosphate  (cytosol)

2. RXN-11397, EC 3.6.1.-
   H2O + 7,8-dihydro-8-oxoguanosine 5'-triphosphate => PPi + H+ + 7,8-dihydro-8-oxo-guanosine 5'-phosphate  (cytosol)

3. rxn45387_c
   GTP + 2 Hydrogen oxide <=> H2O + H+ + 7,8-dihydro-8-oxoguanosine 5'-triphosphate  (cytosol)

4. RXN-11410
   dGTP + Hydrogen oxide <=> 2 H+ + 8-oxo-7,8-dihydro-2'-dGTP  (cytosol)

5. Mutt, EC 3.6.1.55
   H2O + 8-oxo-7,8-dihydro-2'-dGTP => PPi + H+ + 2'-Deoxy-7,8-dihydro-8-oxo-5'-guanylate  (cytosol)

6. rxn40973_c
   dGTP + 2 Hydrogen oxide <=> H2O + H+ + 8-oxo-7,8-dihydro-2'-dGTP  (cytosol)